One subsystem of iML1515 (ecModels, model), a genome-scale metabolic model of Escherichia coli str. K-12 substr. MG1655: 5 reactions and 4 genes.

1. Glycerate kinase, EC 2.7.1.31
   ATP + (R)-Glycerate -> H+ + 3-Phospho-D-glycerate + ADP  (cytosol)
   Genes: glxK [b0514]

2. Dehydroglycine Hydratase
   H+ + H2O + Dehydroglycine -> Glyoxylate + Ammonium  (cytosol)
   Genes: none (spontaneous)

3. Glyoxalate carboligase, EC 4.1.1.47
   H+ + 2 Glyoxylate -> 2-Hydroxy-3-oxopropanoate + CO2  (cytosol)
   Genes: gcl [b0507]

4. Glycolate dehydrogenase (NAD), EC 1.1.1.26, 1.1.1.29, 1.1.1.79
   H+ + Glyoxylate + NADH -> Glycolate + NAD+  (cytosol)
   Genes: ghrB [b3553] or ghrA [b1033]

5. Glycolate dehydrogenase (NADP), EC 1.1.1.79
   H+ + Glyoxylate + NADPH -> Glycolate + NADP+  (cytosol)
   Genes: ghrA [b1033] or ghrB [b3553]

Subsystem: Glyoxylate Metabolism